Pathway: Metabolic pathways - Acholeplasma brassicae (part 2 of 3)
KEGG pathway abra01100
Organism: Acholeplasma brassicae (Prokaryotes > Bacteria > Mycoplasmatota > Acholeplasma)
Derived from the reference map by orthology, which does not show that the pathway is active here.

[Glycine cleavage system (module M00621, partly present)]
Step 3: Dihydrolipoylprotein <=> Lipoylprotein. Reaction R03815. No gene is listed for this step.
Step 4: From the substrate of step 2: Glycine + Tetrahydrofolate <=> Ammonia + 5,10-Methylenetetrahydrofolate. Glycine + Tetrahydrofolate + NAD+ <=> 5,10-Methylenetetrahydrofolate + Ammonia + CO2 + NADH + H+ (R01221, EC 1.4.1.27). Catalysed by glycine cleavage system P protein (glycine dehydrogenase) subunit 1: gcvPA; glycine cleavage system P protein (glycine dehydrogenase) subunit 2: gcvPB; glycine cleavage system T protein (aminomethyltransferase): gcvT; glycine cleavage system H protein: gcvH (BN85300370).

[Phenylalanine biosynthesis, chorismate => phenylpyruvate => phenylalanine (module M00024, partly present)]
Step 1: Chorismate <=> Prephenate (R01715, EC 5.4.99.5). Catalysed by chorismate mutase: BN85303500.
Step 2: Prephenate <=> Phenylpyruvate. Prephenate <=> Phenylpyruvate + H2O + CO2 (R01373, EC 4.2.1.51). Catalysed by prephenate dehydratase: pheA (BN85310490).
Step 3: Phenylpyruvate <=> L-Phenylalanine. Reaction R00694. No gene is listed for this step.

[Glycogen degradation, glycogen => glucose-6P (module M00855, partly present)]
Step 1: Starch <=> D-Glucose 1-phosphate. Starch + Orthophosphate <=> Amylose + D-Glucose 1-phosphate (R02111, EC 2.4.1.1). Catalysed by glycogen phosphorylase: glgP (BN85306270); pullulanase: pulA (BN85303380), BN85306850.
Step 2: D-Glucose 1-phosphate <=> D-Glucose 6-phosphate (R08639, EC 5.4.2.2). Catalysed by phosphoglucomutase: pgm (BN85308620).

[Guanine ribonucleotide degradation, GMP => Urate (module M00959, partly present)]
Step 1: GMP <=> Guanosine. GMP + H2O <=> Guanosine + Orthophosphate (R01227, EC 3.1.3.5). Catalysed by 5'/3'-nucleotidase: surE (BN85307700); 5'-nucleotidase / UDP-sugar diphosphatase: BN85313030.
Step 2: Guanosine <=> Guanine. Guanosine + Orthophosphate <=> Guanine + alpha-D-Ribose 1-phosphate (R02147, EC 2.4.2.1). Catalysed by purine-nucleoside phosphorylase: deoD (BN85307740).
Step 3: Guanine <=> Xanthine. Reaction R01676. No gene is listed for this step.
Step 4: Xanthine <=> Urate. Reaction R02103 or R02107. No gene is listed for this step.

[Further reactions]
* 3-Oxohexanoyl-CoA <=> Butanoyl-CoA + Acetyl-CoA. Acetyl-CoA + Butanoyl-CoA <=> CoA + 3-Oxohexanoyl-CoA (R01177, EC 2.3.1.9). Catalysed by acetyl-CoA C-acetyltransferase: atoB (BN85309340).
* Acetoacetyl-CoA <=> Acetyl-CoA. 2 Acetyl-CoA <=> CoA + Acetoacetyl-CoA (R00238, EC 2.3.1.9). Catalysed by acetyl-CoA C-acetyltransferase: atoB.
* Succinate <=> Fumarate. Quinone + Succinate <=> Hydroquinone + Fumarate (R02164, EC 1.3.5.1). Catalysed by succinate dehydrogenase membrane anchor subunit: BN85316990.
* trans,trans-Farnesyl diphosphate <=> Presqualene diphosphate. 2 trans,trans-Farnesyl diphosphate <=> Diphosphate + Presqualene diphosphate (R00702, EC 2.5.1.96). Catalysed by 4,4'-diapophytoene synthase: crtB (BN85313750).
* Catechol <=> 2-Hydroxymuconate semialdehyde. Catechol + Oxygen <=> 2-Hydroxymuconate semialdehyde (R00816, EC 1.13.11.2). Catalysed by catechol 2,3-dioxygenase: BN85305000.
* Acetaldehyde <=> Acetyl-CoA. Acetaldehyde + CoA + NAD+ <=> Acetyl-CoA + NADH + H+ (R00228, EC 1.2.1.10). Catalysed by acetaldehyde dehydrogenase / alcohol dehydrogenase: ADH2 (BN85310500).
* 4-Methylcatechol <=> 2-Hydroxy-5-methyl-cis,cis-muconic semialdehyde. 4-Methylcatechol + Oxygen <=> 2-Hydroxy-5-methyl-cis,cis-muconic semialdehyde (R05295, EC 1.13.11.2). Catalysed by catechol 2,3-dioxygenase: BN85305000.
* Acetyl-CoA <=> Pyruvate. 2 Reduced ferredoxin + Acetyl-CoA + CO2 + 2 H+ <=> 2 Oxidized ferredoxin + Pyruvate + CoA (R01196, EC 1.2.7.1, 1.2.7.11). Catalysed by 2-oxoglutarate/2-oxoacid ferredoxin oxidoreductase subunit alpha: BN85308230; 2-oxoglutarate/2-oxoacid ferredoxin oxidoreductase subunit beta: BN85308240; pyruvate-ferredoxin/flavodoxin oxidoreductase: nifJ (BN85314020).
* Acetyl-CoA <=> Pyruvate. Pyruvate + CoA + Oxidized flavodoxin <=> Acetyl-CoA + CO2 + Reduced flavodoxin (R10866, EC 1.2.8.1). Catalysed by pyruvate-ferredoxin/flavodoxin oxidoreductase: nifJ.
* Pyruvate <=> Phosphoenolpyruvate. ATP + Pyruvate + Orthophosphate <=> AMP + Phosphoenolpyruvate + Diphosphate (R00206, EC 2.7.9.1). Catalysed by pyruvate, orthophosphate dikinase: ppdK (BN85316570).
* Succinyl-CoA <=> 2-Oxoglutarate. 2 Reduced ferredoxin + Succinyl-CoA + CO2 + 2 H+ <=> 2 Oxidized ferredoxin + 2-Oxoglutarate + CoA (R01197, EC 1.2.7.11, 1.2.7.3). Catalysed by 2-oxoglutarate/2-oxoacid ferredoxin oxidoreductase subunit alpha: BN85308230; 2-oxoglutarate/2-oxoacid ferredoxin oxidoreductase subunit beta: BN85308240; 2-oxoglutarate ferredoxin oxidoreductase subunit delta: BN85308220; 2-oxoglutarate ferredoxin oxidoreductase subunit gamma: BN85308250.
* (R)-3-Hydroxybutanoyl-CoA <=> Crotonoyl-CoA. (R)-3-Hydroxybutanoyl-CoA <=> Crotonoyl-CoA + H2O (R03027, EC 4.2.1.55). Catalysed by 3-hydroxybutyryl-CoA dehydratase: BN85306540.
* 2-Oxoglutarate <=> L-Glutamate. L-Glutamate + NADP+ + H2O <=> 2-Oxoglutarate + Ammonia + NADPH + H+ (R00248, EC 1.4.1.4). Catalysed by glutamate dehydrogenase (NADP+): gdhA (BN85301630).
* D-Erythrose 4-phosphate + Glycerone phosphate <=> Sedoheptulose 1,7-bisphosphate. Sedoheptulose 1,7-bisphosphate <=> Glycerone phosphate + D-Erythrose 4-phosphate (R01829, EC 4.1.2.13). Catalysed by fructose-bisphosphate aldolase, class II: fba.
* Dihydropteroate <=> Dihydrofolate. ATP + Dihydropteroate + L-Glutamate <=> ADP + Orthophosphate + Dihydrofolate (R02237, EC 6.3.2.12, 6.3.2.17). Catalysed by dihydrofolate synthase / folylpolyglutamate synthase: folC (BN85309120).
* Dihydrofolate <=> Tetrahydrofolate. Tetrahydrofolate + NAD+ <=> Dihydrofolate + NADH + H+ (R00936, EC 1.5.1.3). Catalysed by dihydrofolate reductase: folA (BN85307800).
* Dihydrofolate <=> Tetrahydrofolate. Tetrahydrofolate + NADP+ <=> Dihydrofolate + NADPH + H+ (R00939, EC 1.5.1.3). Catalysed by dihydrofolate reductase: folA.
* L-Methionine <=> S-Adenosyl-L-methionine. Orthophosphate + Diphosphate + S-Adenosyl-L-methionine <=> ATP + L-Methionine + H2O (R00177, EC 2.5.1.6). Catalysed by S-adenosylmethionine synthetase: metK (BN85306180).
* 5'-Methylthioadenosine <=> 5-Methylthio-D-ribose. 5'-Methylthioadenosine + H2O <=> Adenine + 5-Methylthio-D-ribose (R01401, EC 3.2.2.9). Catalysed by adenosylhomocysteine nucleosidase: pfs (BN85313150).
* 2,3-Dimethyl-5-phytylquinol <=> gamma-Tocopherol (R07502, EC 5.5.1.24). Catalysed by tocopherol cyclase: BN85314670.
* 2-Methyl-6-phytylquinol <=> delta-Tocopherol (R07503, EC 5.5.1.24). Catalysed by tocopherol cyclase: BN85314670.
* 6-Geranylgeranyl-2,3-dimethylbenzene-1,4-diol <=> gamma-Tocotrienol. gamma-Tocotrienol <=> 6-Geranylgeranyl-2,3-dimethylbenzene-1,4-diol (R10624, EC 5.5.1.24). Catalysed by tocopherol cyclase: BN85314670.
* 6-Geranylgeranyl-2-methylbenzene-1,4-diol <=> delta-Tocotrienol. delta-Tocotrienol <=> 6-Geranylgeranyl-2-methylbenzene-1,4-diol (R10623, EC 5.5.1.24). Catalysed by tocopherol cyclase: BN85314670.
* 1-(5'-Phosphoribosyl)-5-amino-4-(N-succinocarboxamide)-imidazole <=> 1-(5'-Phosphoribosyl)-5-amino-4-imidazolecarboxamide. 1-(5'-Phosphoribosyl)-5-amino-4-(N-succinocarboxamide)-imidazole <=> Fumarate + 1-(5'-Phosphoribosyl)-5-amino-4-imidazolecarboxamide (R04559, EC 4.3.2.2). Catalysed by adenylosuccinate lyase: purB.
* 15-cis-Phytoene <=> all-trans-Phytofluene. 15-cis-Phytoene + Acceptor <=> all-trans-Phytofluene + Reduced acceptor (R09692, EC 1.3.99.28, 1.3.99.29, 1.3.99.31). Catalysed by phytoene desaturase: crtI (BN85313760), BN85314730.
* all-trans-Phytofluene <=> all-trans-zeta-Carotene. all-trans-Phytofluene + Acceptor <=> all-trans-zeta-Carotene + Reduced acceptor (R04787, EC 1.3.99.28, 1.3.99.29, 1.3.99.31). Catalysed by phytoene desaturase: crtI, BN85314730.
* all-trans-zeta-Carotene <=> all-trans-Neurosporene. all-trans-zeta-Carotene + Reduced acceptor + Oxygen <=> all-trans-Neurosporene + 2 H2O + Acceptor (R04798, EC 1.3.99.26, 1.3.99.28, 1.3.99.31). Catalysed by phytoene desaturase: crtI, BN85314730.
* all-trans-Neurosporene <=> Lycopene. all-trans-Neurosporene + Reduced acceptor + Oxygen <=> Lycopene + Acceptor + 2 H2O (R04800, EC 1.3.99.26, 1.3.99.31). Catalysed by phytoene desaturase: crtI, BN85314730.
* L-Glutamate <=> L-Glutamyl-tRNA(Glu). tRNA(Glu) + L-Glutamate + ATP <=> L-Glutamyl-tRNA(Glu) + Diphosphate + AMP (R05578, EC 6.1.1.24). Catalysed by nondiscriminating glutamyl-tRNA synthetase: gltX (BN85302890).
* Coproporphyrinogen III <=> Protoporphyrinogen IX. Coproporphyrinogen III + 2 S-Adenosyl-L-methionine <=> Protoporphyrinogen IX + 2 CO2 + 2 L-Methionine + 2 5'-Deoxyadenosine (R06895, EC 1.3.98.3). Catalysed by oxygen-independent coproporphyrinogen III oxidase: hemN (BN85308890).
* 2-Phosphoglycolate <=> Glycolate. 2-Phosphoglycolate + H2O <=> Glycolate + Orthophosphate (R01334, EC 3.1.3.18). Catalysed by phosphoglycolate phosphatase: BN85303430, BN85306790.
* Uridine <=> alpha-D-Ribose 1-phosphate. Uridine + Orthophosphate <=> Uracil + alpha-D-Ribose 1-phosphate (R01876, EC 2.4.2.2). Catalysed by pyrimidine-nucleoside phosphorylase: deoA (BN85307830).
* GTP <=> 2,5-Diamino-6-(5-phospho-D-ribosylamino)pyrimidin-4(3H)-one. GTP + 4 H2O <=> Formate + 2,5-Diamino-6-(5-phospho-D-ribosylamino)pyrimidin-4(3H)-one + 2 Orthophosphate (R00425, EC 3.5.4.25). Catalysed by 3,4-dihydroxy 2-butanone 4-phosphate synthase / GTP cyclohydrolase II: ribA (BN85311690).
* 2,5-Diamino-6-(5-phospho-D-ribosylamino)pyrimidin-4(3H)-one <=> 5-Amino-6-(5'-phosphoribosylamino)uracil. 2,5-Diamino-6-(5-phospho-D-ribosylamino)pyrimidin-4(3H)-one + H2O <=> 5-Amino-6-(5'-phosphoribosylamino)uracil + Ammonia (R03459, EC 3.5.4.26). Catalysed by diaminohydroxyphosphoribosylaminopyrimidine deaminase / 5-amino-6-(5-phosphoribosylamino)uracil reductase: ribD (BN85311700).
* 5-Amino-6-(5'-phosphoribosylamino)uracil <=> 5-Amino-6-(5'-phospho-D-ribitylamino)uracil. 5-Amino-6-(5'-phospho-D-ribitylamino)uracil + NADP+ <=> 5-Amino-6-(5'-phosphoribosylamino)uracil + NADPH + H+ (R03458, EC 1.1.1.193). Catalysed by diaminohydroxyphosphoribosylaminopyrimidine deaminase / 5-amino-6-(5-phosphoribosylamino)uracil reductase: ribD.
* D-Ribulose 5-phosphate <=> L-3,4-Dihydroxybutan-2-one 4-phosphate. D-Ribulose 5-phosphate <=> L-3,4-Dihydroxybutan-2-one 4-phosphate + Formate (R07281, EC 4.1.99.12). Catalysed by 3,4-dihydroxy 2-butanone 4-phosphate synthase / GTP cyclohydrolase II: ribA.
* Riboflavin <=> FMN. ATP + Riboflavin <=> ADP + FMN (R00549, EC 2.7.1.26). Catalysed by riboflavin kinase / FMN adenylyltransferase: ribF (BN85308970).
* FMN <=> FAD. ATP + FMN <=> Diphosphate + FAD (R00161, EC 2.7.7.2). Catalysed by riboflavin kinase / FMN adenylyltransferase: ribF.
* Adenylyl-[sulfur-carrier protein] <=> Thiocarboxy-[sulfur-carrier protein]. [Enzyme]-S-sulfanylcysteine + Adenylyl-[sulfur-carrier protein] + Reduced acceptor <=> AMP + Thiocarboxy-[sulfur-carrier protein] + [Enzyme]-cysteine + Acceptor (R07461, EC 2.8.1.4). Catalysed by tRNA uracil 4-sulfurtransferase: thiI (BN85313660).
* Cob(II)yrinate a,c diamide <=> Adenosyl cobyrinate a,c diamide. 2 ATP + 2 Cob(II)yrinate a,c diamide + [Reduced NADPH---hemoprotein reductase] <=> 2 Triphosphate + 2 Adenosyl cobyrinate a,c diamide + [Oxidized NADPH---hemoprotein reductase] (R12184, EC 2.5.1.17). Catalysed by cob(I)alamin adenosyltransferase: PduO (BN85313190).
* L-Formylkynurenine <=> L-Kynurenine. L-Formylkynurenine + H2O <=> Formate + L-Kynurenine (R01959, EC 3.5.1.9). Catalysed by arylformamidase: BN85312620.
* Anthraniloyl-CoA <=> 2-Methylquinolin-4-ol. Anthraniloyl-CoA + 2 Malonyl-CoA <=> 2-Methylquinolin-4-ol + 3 CO2 + 3 CoA (R12049, EC 2.3.1.-). Catalysed by acyl carrier protein: acpP (BN85304410).
* Indoleglycerol phosphate <=> Indole. Indoleglycerol phosphate <=> Indole + D-Glyceraldehyde 3-phosphate (R02340, EC 4.2.1.20). Catalysed by tryptophan synthase beta chain: trpB (BN85300450).
* IMP <=> Inosine. IMP + H2O <=> Inosine + Orthophosphate (R01126, EC 3.1.3.5). Catalysed by 5'/3'-nucleotidase: surE; 5'-nucleotidase / UDP-sugar diphosphatase: BN85313030.
* AMP <=> Adenosine. AMP + H2O <=> Adenosine + Orthophosphate (R00183, EC 3.1.3.5). Catalysed by 5'/3'-nucleotidase: surE; 5'-nucleotidase / UDP-sugar diphosphatase: BN85313030.
* Inosine <=> Hypoxanthine. Inosine + Orthophosphate <=> Hypoxanthine + alpha-D-Ribose 1-phosphate (R01863, EC 2.4.2.1). Catalysed by purine-nucleoside phosphorylase: deoD.
* Thiamin monophosphate <=> Thiamine. Thiamin monophosphate + H2O <=> Thiamine + Orthophosphate (R02135, EC 3.1.3.100). Catalysed by ribosome biogenesis GTPase / thiamine phosphate phosphatase: rsgA (BN85305180).
* Thiamine <=> Thiamin diphosphate. ATP + Thiamine <=> AMP + Thiamin diphosphate (R00619, EC 2.7.6.2). Catalysed by thiamine pyrophosphokinase: BN85305200.
* 2-trans,6-trans-Farnesal <=> Farnesoic acid. 2-trans,6-trans-Farnesal + NAD+ + H2O <=> Farnesoic acid + NADH + H+ (R08146, EC 1.2.1.3). Catalysed by aldehyde dehydrogenase (NAD+): BN85312140.
* (Gal)1 (GlcNAc)2 (S)1 <=> (Gal)1 (GlcNAc)1 (S)1. G13074 + H2O <=> G01391 + N-Acetyl-D-glucosamine (R07809, EC 3.2.1.52). Catalysed by hexosaminidase: BN85304020, BN85304090.
* (Gal)1 (GlcNAc)2 (S)2 <=> (Gal)1 (GlcNAc)1 (S)1. G13073 + H2O <=> G01391 + N-Acetyl-D-glucosamine 6-sulfate (R07810, EC 3.2.1.52). Catalysed by hexosaminidase: BN85304020, BN85304090.
* S-Adenosyl-L-homocysteine <=> S-Ribosyl-L-homocysteine. S-Adenosyl-L-homocysteine + H2O <=> S-Ribosyl-L-homocysteine + Adenine (R00194, EC 3.2.2.9). Catalysed by adenosylhomocysteine nucleosidase: pfs.
* Ammonia <=> L-Glutamine. ATP + L-Glutamate + Ammonia <=> ADP + Orthophosphate + L-Glutamine (R00253, EC 6.3.1.2). Catalysed by glutamine synthetase: glnA (BN85301730).
* Indoleglycerol phosphate <=> L-Tryptophan. L-Serine + Indoleglycerol phosphate <=> L-Tryptophan + D-Glyceraldehyde 3-phosphate + H2O (R02722, EC 4.2.1.20). Catalysed by tryptophan synthase beta chain: trpB.
* D-Glucuronate <=> D-Fructuronate (R01482, EC 5.3.1.12). Catalysed by glucuronate isomerase: uxaC.
* L-Serine <=> Pyruvate. L-Serine <=> Pyruvate + Ammonia (R00220, EC 4.3.1.17). Catalysed by L-serine dehydratase: sdaA (BN85312440).
* 3-Aminopropanal <=> beta-Alanine. 3-Aminopropanal + NAD+ + H2O <=> beta-Alanine + NADH + H+ (R00904, EC 1.2.1.3). Catalysed by aldehyde dehydrogenase (NAD+): BN85312140.
* 1D-myo-Inositol 3-phosphate <=> myo-Inositol. 1D-myo-Inositol 3-phosphate + H2O <=> myo-Inositol + Orthophosphate (R01187, EC 3.1.3.25). Catalysed by myo-inositol-1(or 4)-monophosphatase: BN85301620.
* Agmatine <=> Putrescine. Agmatine + H2O <=> Putrescine + Urea (R01157, EC 3.5.3.11). Catalysed by agmatinase: speB (BN85305600).
* N4-Acetylaminobutanal <=> 4-Acetamidobutanoate. N4-Acetylaminobutanal + NAD+ + H2O <=> 4-Acetamidobutanoate + NADH + H+ (R05050, EC 1.2.1.3). Catalysed by aldehyde dehydrogenase (NAD+): BN85312140.
* (S)-1-Pyrroline-5-carboxylate <=> L-Proline. L-Proline + NADP+ <=> (S)-1-Pyrroline-5-carboxylate + NADPH + H+ (R01251, EC 1.5.1.2). Catalysed by pyrroline-5-carboxylate reductase: proC (BN85316660).
* 1-Acyl-sn-glycerol 3-phosphate <=> Phosphatidate. Phosphatidate + CoA <=> 1-Acyl-sn-glycerol 3-phosphate + Acyl-CoA (R02241, EC 2.3.1.51). Catalysed by 1-acyl-sn-glycerol-3-phosphate acyltransferase: plsC (BN85307810).
* 2,5-Dioxopentanoate <=> 2-Oxoglutarate. 2,5-Dioxopentanoate + NADP+ + H2O <=> 2-Oxoglutarate + NADPH + H+ (R00264, EC 1.2.1.3). Catalysed by aldehyde dehydrogenase (NAD+): BN85312140.
* (S)-1-Pyrroline-5-carboxylate <=> L-Proline. L-Proline + NAD+ <=> (S)-1-Pyrroline-5-carboxylate + NADH + H+ (R01248, EC 1.5.1.2). Catalysed by pyrroline-5-carboxylate reductase: proC.
* 1,6-Anhydro-N-acetyl-beta-muramate <=> N-Acetylmuramic acid 6-phosphate. ATP + 1,6-Anhydro-N-acetyl-beta-muramate + H2O <=> ADP + N-Acetylmuramic acid 6-phosphate (R12755, EC 2.7.1.170). Catalysed by anhydro-N-acetylmuramic acid kinase: anmK (BN85303780).
* Prephenate <=> 3-(4-Hydroxyphenyl)pyruvate. Prephenate + NAD+ <=> 3-(4-Hydroxyphenyl)pyruvate + CO2 + NADH + H+ (R01728, EC 1.3.1.12). Catalysed by prephenate dehydrogenase: tyrA (BN85303470).
* alpha-D-Glucose 6-phosphate <=> D-Glucose 1-phosphate. D-Glucose 1-phosphate <=> alpha-D-Glucose 6-phosphate (R00959, EC 5.4.2.2). Catalysed by phosphoglucomutase: pgm.
* Pectin <=> Pectate. Pectin + n H2O <=> n Methanol + Pectate (R02362, EC 3.1.1.11). Catalysed by pectinesterase: BN85308410.
* Phosphatidate <=> CDP-diacylglycerol. CTP + Phosphatidate <=> Diphosphate + CDP-diacylglycerol (R01799, EC 2.7.7.41). Catalysed by phosphatidate cytidylyltransferase: cdsA (BN85313220).
* L-Arogenate <=> L-Phenylalanine. L-Arogenate <=> L-Phenylalanine + H2O + CO2 (R00691, EC 4.2.1.51). Catalysed by prephenate dehydratase: pheA.
* UDP-N-acetyl-alpha-D-glucosamine <=> UDP-N-acetyl-D-mannosamine (R00420, EC 5.1.3.14). Catalysed by UDP-N-acetylglucosamine 2-epimerase (non-hydrolysing): rffE (BN85300890).
* D-Ribose 5-phosphate <=> 5-Phospho-alpha-D-ribose 1-diphosphate. ATP + D-Ribose 5-phosphate <=> AMP + 5-Phospho-alpha-D-ribose 1-diphosphate (R01049, EC 2.7.6.1). Catalysed by ribose-phosphate pyrophosphokinase: prsA (BN85300160).
* Presqualene diphosphate <=> 4,4'-Diapophytoene. Presqualene diphosphate <=> 4,4'-Diapophytoene + Diphosphate (R09793, EC 2.5.1.96). Catalysed by 4,4'-diapophytoene synthase: crtB.
* Malonyl-[acyl-carrier protein] + Hexadecanoyl-[acp] <=> 3-Oxostearoyl-[acp]. Hexadecanoyl-[acp] + Malonyl-[acyl-carrier protein] <=> 3-Oxostearoyl-[acp] + Acyl-carrier protein + CO2 (R07762, EC 2.3.1.179). Catalysed by 3-oxoacyl-[acyl-carrier-protein] synthase II: fabB.
* 3-Oxostearoyl-[acp] <=> (3R)-3-Hydroxyoctadecanoyl-[acyl-carrier protein]. 3-Oxostearoyl-[acp] + NADPH + H+ <=> (3R)-3-Hydroxyoctadecanoyl-[acyl-carrier protein] + NADP+ (R07763, EC 1.1.1.100). Catalysed by 3-oxoacyl-[acyl-carrier protein] reductase: fabG.
* (3R)-3-Hydroxyoctadecanoyl-[acyl-carrier protein] <=> (2E)-Octadecenoyl-[acp]. (3R)-3-Hydroxyoctadecanoyl-[acyl-carrier protein] <=> (2E)-Octadecenoyl-[acp] + H2O (R07764, EC 2.3.1.-, 4.2.1.-). Catalysed by 3-hydroxyacyl-[acyl-carrier-protein] dehydratase: fabZ.
* (2E)-Octadecenoyl-[acp] <=> Octadecanoyl-[acyl-carrier protein]. (2E)-Octadecenoyl-[acp] + NADH + H+ <=> Octadecanoyl-[acyl-carrier protein] + NAD+ (R07765, EC 1.3.1.9). Catalysed by enoyl-[acyl-carrier protein] reductase II: fabI.
* Octanoic acid <=> [Lipoyl-carrier protein E2]-N6-octanoyl-L-lysine. ATP + Octanoic acid + Lipoyl-carrier protein E2 <=> [Lipoyl-carrier protein E2]-N6-octanoyl-L-lysine + AMP + Diphosphate (R12429, EC 6.3.1.20). Catalysed by lipoate---protein ligase: lplA (BN85300350).
* CoA <=> Acyl-carrier protein. CoA + Apo-[acyl-carrier protein] <=> Adenosine 3',5'-bisphosphate + Acyl-carrier protein (R01625, EC 2.7.8.7). Catalysed by holo-[acyl-carrier protein] synthase: acpS (BN85315890).
* Propanoyl-CoA <=> Propanoyl phosphate. Propanoyl-CoA + Orthophosphate <=> Propanoyl phosphate + CoA (R00921, EC 2.3.1.8). Catalysed by putative phosphotransacetylase: pduL.
* Glycine <=> L-Threonine. L-Threonine <=> Glycine + Acetaldehyde (R00751, EC 4.1.2.48). Catalysed by threonine aldolase: BN85311510.
* Acetaldehyde <=> Acetate. Acetaldehyde + NAD+ + H2O <=> Acetate + NADH + H+ (R00710, EC 1.2.1.3). Catalysed by aldehyde dehydrogenase (NAD+): BN85312140.
* Pyruvate <=> Acetyl-CoA. Acetyl-CoA + Formate <=> CoA + Pyruvate (R00212, EC 2.3.1.54). Catalysed by formate C-acetyltransferase: pfl (BN85301850).
* L-Cysteine + [Enzyme]-cysteine <=> [Enzyme]-S-sulfanylcysteine. [Enzyme]-cysteine + L-Cysteine <=> [Enzyme]-S-sulfanylcysteine + L-Alanine (R07460, EC 2.8.1.7). Catalysed by cysteine desulfurase: nifS (BN85301720).
* Pyruvate <=> (R)-Lactate. (R)-Lactate + 2 NAD+ + 2 Reduced ferredoxin <=> Pyruvate + 2 NADH + 2 Oxidized ferredoxin (R13049, EC 1.1.1.436). Catalysed by lactate dehydrogenase (NAD+,ferredoxin) subunit LctD: glcD (BN85303760); lactate dehydrogenase (NAD+,ferredoxin) subunit LctC: fixB (BN85303750); lactate dehydrogenase (NAD+,ferredoxin) subunit LctB: fixA (BN85303740).
* Pyruvate <=> (S)-Lactate. (S)-Lactate + 2 NAD+ + 2 Reduced ferredoxin <=> Pyruvate + 2 NADH + 2 Oxidized ferredoxin (R13050, EC 1.1.1.436). Catalysed by lactate dehydrogenase (NAD+,ferredoxin) subunit LctD: glcD; lactate dehydrogenase (NAD+,ferredoxin) subunit LctC: fixB; lactate dehydrogenase (NAD+,ferredoxin) subunit LctB: fixA.
* Phosphoenolpyruvate <=> Pyruvate. Nucleoside triphosphate + Pyruvate <=> NDP + Phosphoenolpyruvate (R02320, EC 2.7.1.40). Catalysed by pyruvate kinase: pykF.
* 2-Hydroxy-6-oxoocta-2,4,7-trienoate <=> 3-Vinylcatechol. 3-Vinylcatechol + Oxygen <=> 2-Hydroxy-6-oxoocta-2,4,7-trienoate (R05404, EC 1.13.11.2). Catalysed by catechol 2,3-dioxygenase: BN85305000.
* (S)-3-Hydroxyisobutyrate <=> (S)-Methylmalonate semialdehyde. (S)-3-Hydroxyisobutyrate + NAD+ <=> (S)-Methylmalonate semialdehyde + NADH + H+ (R05066, EC 1.1.1.31). Catalysed by 3-hydroxyisobutyrate dehydrogenase: glxR (BN85309600).
* (S)-Methylmalonate semialdehyde <=> Methylmalonate. (S)-Methylmalonate semialdehyde + NAD+ + H2O <=> Methylmalonate + NADH + H+ (R03869, EC 1.2.1.3). Catalysed by aldehyde dehydrogenase (NAD+): BN85312140.
* 2-Phenylacetamide <=> Phenylacetic acid. 2-Phenylacetamide + H2O <=> Phenylacetic acid + Ammonia (R02540, EC 3.5.1.4). Catalysed by amidase: BN85306970.
* Mandelonitrile <=> Prunasin. Prunasin + H2O <=> Mandelonitrile + D-Glucose (R02558, EC 3.2.1.21). Catalysed by beta-glucosidase: bglX (BN85304390), bglX (BN85304700), BN85309520.
* Prunasin <=> Amygdalin. Prunasin + D-Glucose <=> Amygdalin + H2O (R02985, EC 3.2.1.21). Catalysed by beta-glucosidase: bglX, BN85309520.
* Isoquercitrin <=> Rutin. Rutin + H2O <=> Isoquercitrin + beta-L-Rhamnose (R13063, EC 3.2.1.40). Catalysed by alpha-L-rhamnosidase: BN85301020.
* Quercetin <=> Isoquercitrin. Isoquercitrin + H2O <=> Quercetin + beta-D-Glucose (R13065, EC 3.2.1.21). Catalysed by beta-glucosidase: bglX, BN85309520.
* Glycerone phosphate <=> Methylglyoxal. Glycerone phosphate <=> Methylglyoxal + Orthophosphate (R01016, EC 4.2.3.3). Catalysed by methylglyoxal synthase: mgsA (BN85314180).
* D-Fructose 6-phosphate <=> D-Fructose 1,6-bisphosphate. Diphosphate + D-Fructose 6-phosphate <=> Orthophosphate + D-Fructose 1,6-bisphosphate (R00764, EC 2.7.1.90). Catalysed by ATP-dependent phosphofructokinase / diphosphate-dependent phosphofructokinase: pfkA2.
* GTP <=> Guanosine 3'-diphosphate 5'-triphosphate. ATP + GTP <=> AMP + Guanosine 3'-diphosphate 5'-triphosphate (R00429, EC 2.7.6.5). Catalysed by GTP diphosphokinase / guanosine-3',5'-bis(diphosphate) 3'-diphosphatase: spoT (BN85308090); GTP pyrophosphokinase: ywaC (BN85309230).
* Guanosine 3',5'-bis(diphosphate) <=> GDP. Guanosine 3',5'-bis(diphosphate) + H2O <=> GDP + Diphosphate (R00336, EC 3.1.7.2). Catalysed by GTP diphosphokinase / guanosine-3',5'-bis(diphosphate) 3'-diphosphatase: spoT.
* GDP <=> GTP. GTP + Pyruvate <=> GDP + Phosphoenolpyruvate (R00430, EC 2.7.1.40). Catalysed by pyruvate kinase: pykF.
* Guanine <=> GMP. GMP + Diphosphate <=> Guanine + 5-Phospho-alpha-D-ribose 1-diphosphate (R01229, EC 2.4.2.8). Catalysed by hypoxanthine phosphoribosyltransferase: hpt (BN85316350).
* Xanthine <=> Xanthosine 5'-phosphate. Xanthosine 5'-phosphate + Diphosphate <=> Xanthine + 5-Phospho-alpha-D-ribose 1-diphosphate (R02142, EC 2.4.2.8). Catalysed by hypoxanthine phosphoribosyltransferase: hpt.
* Xanthosine 5'-phosphate <=> Xanthosine. Xanthosine 5'-phosphate + H2O <=> Xanthosine + Orthophosphate (R02719, EC 3.1.3.5). Catalysed by 5'/3'-nucleotidase: surE; 5'-nucleotidase / UDP-sugar diphosphatase: BN85313030.
* Xanthosine <=> Xanthine. Xanthosine + Orthophosphate <=> Xanthine + alpha-D-Ribose 1-phosphate (R02297, EC 2.4.2.1). Catalysed by purine-nucleoside phosphorylase: deoD.
* dGTP <=> dGMP. dGTP + H2O <=> dGMP + Diphosphate (R01855, EC 3.6.1.-). Catalysed by XTP/dITP diphosphohydrolase: rnpA (BN85309940).
* Deoxyguanosine <=> dGMP. dGMP + H2O <=> Deoxyguanosine + Orthophosphate (R01968, EC 3.1.3.5). Catalysed by 5'/3'-nucleotidase: surE; 5'-nucleotidase / UDP-sugar diphosphatase: BN85313030.
* Deoxyguanosine <=> Guanine. Deoxyguanosine + Orthophosphate <=> Guanine + 2-Deoxy-D-ribose 1-phosphate (R01969, EC 2.4.2.1). Catalysed by purine-nucleoside phosphorylase: deoD.
* GTP <=> dGTP. GTP + Formate <=> dGTP + CO2 + H2O (R11633, EC 1.1.98.6). Catalysed by ribonucleoside-triphosphate reductase (formate): nrdD (BN85316320).
* Dihydrofolate <=> Folate. Dihydrofolate + NAD+ <=> Folate + NADH + H+ (R02235, EC 1.5.1.3). Catalysed by dihydrofolate reductase: folA.
* Folate <=> Tetrahydrofolate. Tetrahydrofolate + 2 NAD+ <=> Folate + 2 NADH + 2 H+ (R00937, EC 1.5.1.3). Catalysed by dihydrofolate reductase: folA.
* Folinic acid <=> 5,10-Methenyltetrahydrofolate. ATP + Folinic acid + H+ <=> ADP + Orthophosphate + 5,10-Methenyltetrahydrofolate (R02301, EC 6.3.3.2). Catalysed by 5-formyltetrahydrofolate cyclo-ligase: BN85316190.
* Tetrahydrofolate <=> 10-Formyltetrahydrofolate. L-Methionyl-tRNA + 10-Formyltetrahydrofolate <=> Tetrahydrofolate + N-Formylmethionyl-tRNA (R03940, EC 2.1.2.9). Catalysed by methionyl-tRNA formyltransferase: fmt (BN85306150).
* Folate <=> Tetrahydrofolate. Tetrahydrofolate + 2 NADP+ <=> Folate + 2 NADPH + 2 H+ (R00940, EC 1.5.1.3). Catalysed by dihydrofolate reductase: folA.
* Dihydrofolate <=> Folate. Dihydrofolate + NADP+ <=> Folate + NADPH + H+ (R02236, EC 1.5.1.3). Catalysed by dihydrofolate reductase: folA.
* Adenosine <=> Adenine. Adenosine + Orthophosphate <=> Adenine + alpha-D-Ribose 1-phosphate (R01561, EC 2.4.2.1). Catalysed by purine-nucleoside phosphorylase: deoD.
* AMP <=> Adenine. AMP + Diphosphate <=> Adenine + 5-Phospho-alpha-D-ribose 1-diphosphate (R00190, EC 2.4.2.7). Catalysed by adenine phosphoribosyltransferase: apt (BN85308080).
* dATP <=> dADP. dATP + Pyruvate <=> dADP + Phosphoenolpyruvate (R01138, EC 2.7.1.40). Catalysed by pyruvate kinase: pykF.
* dADP <=> dAMP. ATP + dAMP <=> ADP + dADP (R01547, EC 2.7.4.3). Catalysed by adenylate kinase: adk.
* dAMP <=> Deoxyadenosine. dAMP + H2O <=> Deoxyadenosine + Orthophosphate (R02088, EC 3.1.3.5). Catalysed by 5'/3'-nucleotidase: surE; 5'-nucleotidase / UDP-sugar diphosphatase: BN85313030.
* Deoxyadenosine <=> Adenine. Deoxyadenosine + Orthophosphate <=> Adenine + 2-Deoxy-D-ribose 1-phosphate (R02557, EC 2.4.2.1). Catalysed by purine-nucleoside phosphorylase: deoD.
* ATP <=> dATP. ATP + Formate <=> dATP + CO2 + H2O (R11634, EC 1.1.98.6). Catalysed by ribonucleoside-triphosphate reductase (formate): nrdD.
* L-Methionine <=> L-Methionine S-oxide. L-Methionine + Thioredoxin disulfide + H2O <=> L-Methionine S-oxide + Thioredoxin (R02025, EC 1.8.4.14). Catalysed by L-methionine (R)-S-oxide reductase: BN85313670.
* Cob(I)yrinate a,c diamide <=> Adenosyl cobyrinate a,c diamide. Cob(I)yrinate a,c diamide + ATP <=> Adenosyl cobyrinate a,c diamide + Triphosphate (R05220, EC 2.5.1.17). Catalysed by cob(I)alamin adenosyltransferase: PduO.
* 1-(5'-Phosphoribosyl)-5-amino-4-imidazolecarboxamide <=> 5-Amino-4-imidazolecarboxyamide. 1-(5'-Phosphoribosyl)-5-amino-4-imidazolecarboxamide + Diphosphate <=> 5-Amino-4-imidazolecarboxyamide + 5-Phospho-alpha-D-ribose 1-diphosphate (R04378, EC 2.4.2.7). Catalysed by adenine phosphoribosyltransferase: apt.
* Hypoxanthine <=> Deoxyinosine. Deoxyinosine + Orthophosphate <=> Hypoxanthine + 2-Deoxy-D-ribose 1-phosphate (R02748, EC 2.4.2.1). Catalysed by purine-nucleoside phosphorylase: deoD.
* IMP <=> Hypoxanthine. IMP + Diphosphate <=> Hypoxanthine + 5-Phospho-alpha-D-ribose 1-diphosphate (R01132, EC 2.4.2.8). Catalysed by hypoxanthine phosphoribosyltransferase: hpt.
* Dimethylallyl diphosphate <=> tRNA containing 6-isopentenyladenosine. Dimethylallyl diphosphate + tRNA adenine <=> Diphosphate + tRNA containing 6-isopentenyladenosine (R01122, EC 2.5.1.75). Catalysed by tRNA dimethylallyltransferase: miaA (BN85310060).
* 3-Methyl-2-oxobutanoic acid <=> L-Valine. L-Valine + H2O + NAD+ <=> 3-Methyl-2-oxobutanoic acid + Ammonia + NADH + H+ (R01434, EC 1.4.1.9). Catalysed by leucine dehydrogenase: BN85308210.
* 2-Oxobutanoate <=> Propanoyl-CoA. 2-Oxobutanoate + CoA <=> Propanoyl-CoA + Formate (R06987, EC 2.3.1.54). Catalysed by formate C-acetyltransferase: pfl.
* (S)-3-Methyl-2-oxopentanoic acid <=> L-Isoleucine. L-Isoleucine + NAD+ + H2O <=> (S)-3-Methyl-2-oxopentanoic acid + Ammonia + NADH + H+ (R02196, EC 1.4.1.9). Catalysed by leucine dehydrogenase: BN85308210.
* D-Fructose <=> D-Fructose 6-phosphate. ATP + D-Fructose <=> ADP + D-Fructose 6-phosphate (R00760, EC 2.7.1.4). Catalysed by fructokinase: pfkB (BN85300560).
* D-Fructose 1-phosphate <=> Glycerone phosphate. D-Fructose 1-phosphate <=> Glycerone phosphate + D-Glyceraldehyde (R02568, EC 4.1.2.13). Catalysed by fructose-bisphosphate aldolase, class II: fba.
* alpha-D-Glucose <=> beta-D-Glucose (R01602, EC 5.1.3.3). Catalysed by aldose 1-epimerase: galM.
* beta-D-Glucose <=> beta-D-Glucose 6-phosphate. ATP + beta-D-Glucose <=> ADP + beta-D-Glucose 6-phosphate (R01600, EC 2.7.1.2). Catalysed by glucokinase: BN85302320.
* alpha-D-Glucose <=> Dextrin. Dextrin + H2O <=> D-Glucose + Dextrin (R01791, EC 3.2.1.10). Catalysed by oligo-1,6-glucosidase: BN85304680, BN85305640, amyA (BN85306900).
* CTP <=> CMP. CTP + H2O <=> CMP + Diphosphate (R00515, EC 3.6.1.-). Catalysed by nucleoside triphosphate pyrophosphatase: maf (BN85316330).
* CMP <=> Cytidine. CMP + H2O <=> Cytidine + Orthophosphate (R00511, EC 3.1.3.5). Catalysed by 5'/3'-nucleotidase: surE; 5'-nucleotidase / UDP-sugar diphosphatase: BN85313030.
* Cytidine <=> Uridine. Cytidine + H2O <=> Uridine + Ammonia (R01878, EC 3.5.4.5). Catalysed by cytidine deaminase: cdd (BN85307130).
* Uracil <=> Pseudouridine 5'-phosphate. Uracil + D-Ribose 5-phosphate <=> Pseudouridine 5'-phosphate + H2O (R01055, EC 4.2.1.70). Catalysed by pseudouridylate synthase: psuG (BN85310740).
* Cytidine <=> Cytosine. Cytidine + Orthophosphate <=> Cytosine + alpha-D-Ribose 1-phosphate (R02296, EC 2.4.2.2). Catalysed by pyrimidine-nucleoside phosphorylase: deoA.
* CMP <=> Cytidine. ATP + Cytidine <=> ADP + CMP (R00513, EC 2.7.1.48). Catalysed by uridine kinase: BN85308830, udk (BN85313160).
* CMP <=> Cytidine. UTP + Cytidine <=> UDP + CMP (R00516). Catalysed by uridine kinase: BN85308830, udk.
* CMP <=> Cytidine. GTP + Cytidine <=> GDP + CMP (R00517, EC 2.7.1.48). Catalysed by uridine kinase: BN85308830, udk.
* CMP <=> Cytidine. dATP + Cytidine <=> dADP + CMP (R01548). Catalysed by uridine kinase: BN85308830, udk.
* CMP <=> Cytidine. dGTP + Cytidine <=> dGDP + CMP (R02091). Catalysed by uridine kinase: BN85308830, udk.
* CMP <=> Cytidine. dCTP + Cytidine <=> dCDP + CMP (R02371). Catalysed by uridine kinase: BN85308830, udk.
* CMP <=> Cytidine. dUTP + Cytidine <=> dUDP + CMP (R02372). Catalysed by uridine kinase: BN85308830, udk.
* dUDP <=> dUMP. ATP + dUMP <=> ADP + dUDP (R02098, EC 2.7.4.9). Catalysed by dTMP kinase: tmk.
* dUMP <=> dCMP. dCMP + H2O <=> dUMP + Ammonia (R01663, EC 3.5.4.12). Catalysed by dCMP deaminase: comEB (BN85308160).
* dUTP <=> UTP. UTP + Formate <=> dUTP + CO2 + H2O (R11635, EC 1.1.98.6). Catalysed by ribonucleoside-triphosphate reductase (formate): nrdD.
* CTP <=> dCTP. CTP + Formate <=> dCTP + CO2 + H2O (R11636, EC 1.1.98.6). Catalysed by ribonucleoside-triphosphate reductase (formate): nrdD.
* L-Serine <=> Dehydroalanine. L-Serine <=> Dehydroalanine + H2O (R00590, EC 4.3.1.17). Catalysed by L-serine dehydratase: sdaA.
* L-Serine <=> 5,10-Methylenetetrahydromethanopterin. L-Serine + 5,6,7,8-Tetrahydromethanopterin <=> 5,10-Methylenetetrahydromethanopterin + Glycine + H2O (R09099, EC 2.1.2.1). Catalysed by glycine hydroxymethyltransferase: glyA.
* Chitin <=> N-Acetyl-D-glucosamine. Chitin + H2O <=> N-Acetyl-D-glucosamine + Chitin (R01206, EC 3.2.1.14). Catalysed by chitinase: BN85306710.
* Chitin <=> Chitobiose. Chitin + H2O <=> Chitobiose + Chitin (R02334, EC 3.2.1.14). Catalysed by chitinase: BN85306710.
* Chitobiose <=> N-Acetyl-D-glucosamine. Chitobiose + H2O <=> 2 N-Acetyl-D-glucosamine (R00022, EC 3.2.1.52). Catalysed by beta-N-acetylhexosaminidase: BN85303960, BN85314460; hexosaminidase: BN85304020, BN85304090.
* Hydroxyproline <=> L-1-Pyrroline-3-hydroxy-5-carboxylate. Hydroxyproline + NAD+ <=> L-1-Pyrroline-3-hydroxy-5-carboxylate + NADH + H+ (R03291, EC 1.5.1.2). Catalysed by pyrroline-5-carboxylate reductase: proC.
